A KEGG organism pathway
Organism: Streptococcus salivarius HSISS4 (Prokaryotes > Bacteria > Bacilli > Streptococcus)
Derived from the reference map by orthology, which does not show that the pathway is active here.

[Interactions and regulation (reference wiring, genes placed by orthology)]
ptsI activates ptsH by phosphorylation.
ptsH activates scrA2, HSISS4_00430 [bglF], scrA1, celB and the complex of manN1/manN2 + manM1/manM2 + manL1/manL2 by phosphorylation.
The complex of manN1/manN2 + manM1/manM2 + manL1/manL2 is linked to D-Mannose 6-phosphate (relation type not given).
HSISS4_00430 [bglF] is linked to Arbutin 6-phosphate/Salicin 6-phosphate (relation type not given).
scrA2 is linked to Sucrose 6-phosphate (relation type not given).
scrA1 is linked to alpha,alpha'-Trehalose 6-phosphate (relation type not given).
celB is linked to N,N'-Diacetylchitobiose 6'-phosphate/6-Phospho-beta-D-glucosyl-(1,4)-D-glucose (relation type not given).
ptsH activates HSISS4_00324 [fruA] by phosphorylation.
D-Mannose is linked to the complex of manN1/manN2 + manM1/manM2 + manL1/manL2 (relation type not given).
fruB1 is linked to beta-D-Fructose 1,6-bisphosphate (relation type not given).
Sucrose is linked to scrA2 (relation type not given).
Arbutin/Salicin is linked to HSISS4_00430 [bglF] (relation type not given).
alpha,alpha-Trehalose is linked to scrA1 (relation type not given).
Cellobiose/Chitobiose is linked to celB (relation type not given).

[Genes]
ptsI (HSISS4_00701): Phosphoenolpyruvate-protein phosphotransferase of PTS system [K08483; EC 2.7.3.9]
ptsH (HSISS4_00700): Phosphotransferase system, phosphocarrier protein HPr [K02784]
HSISS4_00142: PTS system, maltose and glucose-specific IIC/B/A component [K20108; EC 2.7.1.208]
scrA2 (HSISS4_01641): PTS system, sucrose-specific IIB/C/A component [K02810; EC 2.7.1.211]
HSISS4_00430: PTS system, trehalose-specific IIBC component [K02757; EC 2.7.1.-]
scrA1 (HSISS4_01786): PTS system, trehalose-specific IIB/C/A component [K02819; EC 2.7.1.201]
celB (HSISS4_01226): PTS system, cellobiose-specific IIC component [K02761]
manL1 (HSISS4_00257): PTS system, mannose-specific IIA component/PTS system, mannose-specific IIB component [K02794; EC 2.7.1.191]
manL2 (HSISS4_00261): PTS system, mannose-specific IIA component/PTS system, mannose-specific IIB component [K02794; EC 2.7.1.191]
manM1 (HSISS4_00256): PTS system, mannose-specific IIC component [K02795]
manM2 (HSISS4_00260): PTS system, mannose-specific IIC component [K02795]
manN1 (HSISS4_00255): PTS system, mannose-specific IID component [K02796]
manN2 (HSISS4_00259): PTS system, mannose-specific IID component [K02796]
HSISS4_00324: PTS system, fructose-specific IIA/B/C component [K02770; EC 2.7.1.202]
fruB1 (HSISS4_00323): 1-phosphofructokinase [K00882; EC 2.7.1.56]

Name of this pathway: Phosphotransferase system (PTS) - Streptococcus salivarius HSISS4
KEGG pathway ssah02060
Class: Environmental Information Processing > Membrane transport
